# 2-Oxocarboxylic acid metabolism - Caldicellulosiruptor bescii
KEGG pathway ate01210
Organism: Caldicellulosiruptor bescii (Prokaryotes > Bacteria > other Bacillota > Caldicellulosiruptor)
Projected from a reference pathway through KEGG orthologs, so not all of it need apply to this organism.
Class: Pathway map

2-Oxocarboxylic acids, also called 2-oxo acids and alpha-keto acids, are the most elementary set of metabolites that includes pyruvate (2-oxopropanoate), 2-oxobutanoate, oxaloacetate (2-oxosuccinate) and 2-oxoglutarate. This diagram illustrates the architecture of chain extension and modification reaction modules for 2-oxocarboxylic acids. The chain extension module RM001 is a tricarboxylic pathway where acetyl-CoA derived carbon is used to extend the chain length by one. The chain modification modules RM002 (including RM032) and RM033, together with a reductive amination step (RC00006 or RC00036), generate basic and branched-chain amino acids, respectively. The modification module RM030 is used in the biosynthesis of glucosinolates, a class of plant secondary metabolites, for conversion to oxime followed by addition of thio-glucose moiety. Furthermore, the chain extension from 2-oxoadipate to 2-oxosuberate is followed by coenzyme B biosynthesis in methonogenic archaea.

Valine/isoleucine biosynthesis, pyruvate => valine / 2-oxobutanoate => isoleucine (module M00019, complete in this genome):
(1) Pyruvate => (S)-2-Acetolactate. (S)-2-Acetolactate + CO2 <=> 2 Pyruvate (R00226, EC 2.2.1.6). Catalysed by acetolactate synthase I/II/III large subunit: Athe_0502, Athe_0666; acetolactate synthase I/III small subunit: Athe_0503.
(2) (S)-2-Acetolactate <=> 3-Hydroxy-3-methyl-2-oxobutanoic acid (R05071, EC 1.1.1.86). Catalysed by ketol-acid reductoisomerase: Athe_0504.
(3) 3-Hydroxy-3-methyl-2-oxobutanoic acid => (R)-2,3-Dihydroxy-3-methylbutanoate. (R)-2,3-Dihydroxy-3-methylbutanoate + NADP+ <=> 3-Hydroxy-3-methyl-2-oxobutanoic acid + NADPH + H+ (R04440, EC 1.1.1.86). Catalysed by ketol-acid reductoisomerase: Athe_0504.
  Alternative to steps 2-3: (S)-2-Acetolactate => (R)-2,3-Dihydroxy-3-methylbutanoate. (R)-2,3-Dihydroxy-3-methylbutanoate + NADP+ <=> (S)-2-Acetolactate + NADPH + H+ (R04439, EC 1.1.1.86). Catalysed by ketol-acid reductoisomerase: Athe_0504.
(4) (R)-2,3-Dihydroxy-3-methylbutanoate => 3-Methyl-2-oxobutanoic acid. (R)-2,3-Dihydroxy-3-methylbutanoate <=> 3-Methyl-2-oxobutanoic acid + H2O (R04441, EC 4.2.1.9). Catalysed by dihydroxy-acid dehydratase: Athe_0665.
(5) 3-Methyl-2-oxobutanoic acid <=> L-Valine. L-Valine + 2-Oxoglutarate <=> 3-Methyl-2-oxobutanoic acid + L-Glutamate (R01214, EC 2.6.1.42). Catalysed by branched-chain amino acid aminotransferase: Athe_0664.
(6) New starting compound: 2-Oxobutanoate => (S)-2-Aceto-2-hydroxybutanoate. Pyruvate + 2-Oxobutanoate <=> (S)-2-Aceto-2-hydroxybutanoate + CO2 (R08648, EC 2.2.1.6). Catalysed by acetolactate synthase I/II/III large subunit: Athe_0502, Athe_0666; acetolactate synthase I/III small subunit: Athe_0503.
(7) (S)-2-Aceto-2-hydroxybutanoate <=> (R)-3-Hydroxy-3-methyl-2-oxopentanoate (R05069, EC 1.1.1.86). Catalysed by ketol-acid reductoisomerase: Athe_0504.
(8) (R)-3-Hydroxy-3-methyl-2-oxopentanoate => (R)-2,3-Dihydroxy-3-methylpentanoate. (R)-2,3-Dihydroxy-3-methylpentanoate + NADP+ <=> (R)-3-Hydroxy-3-methyl-2-oxopentanoate + NADPH + H+ (R05068, EC 1.1.1.86). Catalysed by ketol-acid reductoisomerase: Athe_0504.
(9) (R)-2,3-Dihydroxy-3-methylpentanoate => (S)-3-Methyl-2-oxopentanoic acid. (R)-2,3-Dihydroxy-3-methylpentanoate <=> (S)-3-Methyl-2-oxopentanoic acid + H2O (R05070, EC 4.2.1.9). Catalysed by dihydroxy-acid dehydratase: Athe_0665.
(10) (S)-3-Methyl-2-oxopentanoic acid <=> L-Isoleucine. L-Isoleucine + 2-Oxoglutarate <=> (S)-3-Methyl-2-oxopentanoic acid + L-Glutamate (R02199, EC 2.6.1.42). Catalysed by branched-chain amino acid aminotransferase: Athe_0664.

Citrate cycle, first carbon oxidation, oxaloacetate => 2-oxoglutarate (module M00010, complete in this genome):
(1) Oxaloacetate + Acetyl-CoA => Citrate. Citrate + CoA <=> Acetyl-CoA + H2O + Oxaloacetate (R00351, EC 2.3.3.3). Catalysed by citrate (Re)-synthase: Athe_0518, Athe_2226.
(2) Citrate => Isocitrate. Citrate <=> cis-Aconitate + H2O (R01325, EC 4.2.1.3). Catalysed by aconitate hydratase: Athe_0524. Then: Isocitrate <=> cis-Aconitate + H2O (R01900, EC 4.2.1.3). Catalysed by aconitate hydratase: Athe_0524. Alternatively: Citrate <=> Isocitrate (R01324, EC 4.2.1.3). Catalysed by aconitate hydratase: Athe_0524.
(3) Isocitrate => 2-Oxoglutarate. Isocitrate + NAD+ <=> 2-Oxoglutarate + CO2 + NADH + H+ (R00709, EC 1.1.1.41). Catalysed by isocitrate dehydrogenase (NAD+): Athe_0525.

Leucine biosynthesis, 2-oxoisovalerate => 2-oxoisocaproate (module M00432, complete in this genome):
(1) 3-Methyl-2-oxobutanoic acid + Acetyl-CoA => alpha-Isopropylmalate. alpha-Isopropylmalate + CoA <=> Acetyl-CoA + 3-Methyl-2-oxobutanoic acid + H2O (R01213, EC 2.3.3.13). Catalysed by 2-isopropylmalate synthase: Athe_0505, Athe_0507.
(2) alpha-Isopropylmalate => (2R,3S)-3-Isopropylmalate. alpha-Isopropylmalate <=> 2-Isopropylmaleate + H2O (R03968, EC 4.2.1.33). Catalysed by 3-isopropylmalate/(R)-2-methylmalate dehydratase large subunit: Athe_2101; 3-isopropylmalate/(R)-2-methylmalate dehydratase small subunit: Athe_2100. Then: (2R,3S)-3-Isopropylmalate <=> 2-Isopropylmaleate + H2O (R04001, EC 4.2.1.33). Catalysed by 3-isopropylmalate/(R)-2-methylmalate dehydratase large subunit: Athe_2101; 3-isopropylmalate/(R)-2-methylmalate dehydratase small subunit: Athe_2100.
(3) (2R,3S)-3-Isopropylmalate => 4-Methyl-2-oxopentanoate. (2R,3S)-3-Isopropylmalate + NAD+ <=> (2S)-2-Isopropyl-3-oxosuccinate + NADH + H+ (R04426, EC 1.1.1.85). Catalysed by 3-isopropylmalate dehydrogenase: Athe_2099. Then: 4-Methyl-2-oxopentanoate + CO2 <=> (2S)-2-Isopropyl-3-oxosuccinate (R01652). Non-enzymatic.

Ornithine biosynthesis, glutamate => ornithine (module M00028, partly present):
(1) L-Glutamate => N-Acetyl-L-glutamate. Acetyl-CoA + L-Glutamate <=> CoA + N-Acetyl-L-glutamate (R00259, EC 2.3.1.1). Catalysed by N-acetylglutamate synthase: Athe_2196.
(2) N-Acetyl-L-glutamate => N-Acetyl-L-glutamate 5-phosphate. ATP + N-Acetyl-L-glutamate <=> ADP + N-Acetyl-L-glutamate 5-phosphate (R02649, EC 2.7.2.8). Catalysed by acetylglutamate kinase: Athe_1078.
(3) N-Acetyl-L-glutamate 5-phosphate => N-Acetyl-L-glutamate 5-semialdehyde. N-Acetyl-L-glutamate 5-semialdehyde + Orthophosphate + NADP+ <=> N-Acetyl-L-glutamate 5-phosphate + NADPH + H+ (R03443, EC 1.2.1.38). Catalysed by N-acetyl-gamma-glutamyl-phosphate reductase: Athe_1079.
(4) N-Acetyl-L-glutamate 5-semialdehyde => N-Acetylornithine. N-Acetylornithine + 2-Oxoglutarate <=> N-Acetyl-L-glutamate 5-semialdehyde + L-Glutamate (R02283, EC 2.6.1.11). Catalysed by acetylornithine/N-succinyldiaminopimelate aminotransferase: Athe_1837.
(5) N-Acetylornithine => L-Ornithine. Reaction R00669 or R02282. No gene is listed for this step.

Isoleucine biosynthesis, pyruvate => 2-oxobutanoate (module M00535, partly present):
(1) Pyruvate => (R)-2-Methylmalate. Reaction R07399. No gene is listed for this step.
(2) (R)-2-Methylmalate => 2-Methylmaleate. (R)-2-Methylmalate <=> 2-Methylmaleate + H2O (R03896, EC 4.2.1.35). Catalysed by 3-isopropylmalate/(R)-2-methylmalate dehydratase large subunit: Athe_2101; 3-isopropylmalate/(R)-2-methylmalate dehydratase small subunit: Athe_2100.
(3) 2-Methylmaleate => D-erythro-3-Methylmalate. 2-Methylmaleate + H2O <=> D-erythro-3-Methylmalate (R03898, EC 4.2.1.35). Catalysed by 3-isopropylmalate/(R)-2-methylmalate dehydratase large subunit: Athe_2101; 3-isopropylmalate/(R)-2-methylmalate dehydratase small subunit: Athe_2100.
(4) D-erythro-3-Methylmalate => 2-Oxobutanoate. 2-Oxobutanoate + CO2 + NADH + H+ <=> D-erythro-3-Methylmalate + NAD+ (R00994, EC 1.1.1.85). Catalysed by 3-isopropylmalate dehydrogenase: Athe_2099.

Further reactions:
  L-Aspartate => 4-Phospho-L-aspartate. ATP + L-Aspartate <=> ADP + 4-Phospho-L-aspartate (R00480, EC 2.7.2.4). Catalysed by aspartate kinase: Athe_1961.
  4-Phospho-L-aspartate => L-Aspartate 4-semialdehyde. L-Aspartate 4-semialdehyde + Orthophosphate + NADP+ <=> 4-Phospho-L-aspartate + NADPH + H+ (R02291, EC 1.2.1.11). Catalysed by aspartate-semialdehyde dehydrogenase: Athe_1135.
  Links 2-Oxoglutarate + L-Phenylalanine and L-Glutamate + Phenylpyruvate. L-Phenylalanine + 2-Oxoglutarate <=> Phenylpyruvate + L-Glutamate (R00694, EC 2.6.1.1). Catalysed by aspartate aminotransferase: Athe_1128.
  Links 2-Oxoglutarate + L-Tyrosine and L-Glutamate + 3-(4-Hydroxyphenyl)pyruvate. L-Tyrosine + 2-Oxoglutarate <=> 3-(4-Hydroxyphenyl)pyruvate + L-Glutamate (R00734, EC 2.6.1.1). Catalysed by aspartate aminotransferase: Athe_1128.
  2-Oxoglutarate => Succinyl-CoA. 2 Reduced ferredoxin + Succinyl-CoA + CO2 + 2 H+ <=> 2 Oxidized ferredoxin + 2-Oxoglutarate + CoA (R01197, EC 1.2.7.11, 1.2.7.3). Catalysed by 2-oxoglutarate/2-oxoacid ferredoxin oxidoreductase subunit alpha: Athe_1096; 2-oxoglutarate/2-oxoacid ferredoxin oxidoreductase subunit beta: Athe_1097; 2-oxoglutarate ferredoxin oxidoreductase subunit delta: Athe_1095; 2-oxoglutarate ferredoxin oxidoreductase subunit gamma: Athe_1098.
  2-Oxoglutarate => Succinyl-CoA. 2-Oxoglutarate + CoA + NAD+ <=> Succinyl-CoA + CO2 + NADH + H+ (R08549, EC 1.2.1.105). Catalysed by dihydrolipoyl dehydrogenase: Athe_0703.
  2-Oxoadipate => Glutaryl-CoA. 2-Oxoadipate + CoA + NAD+ <=> Glutaryl-CoA + CO2 + NADH + H+ (R01933, EC 1.2.1.-). Catalysed by dihydrolipoyl dehydrogenase: Athe_0703.
  Pyruvate => Acetyl-CoA. Pyruvate + CoA + NAD+ <=> Acetyl-CoA + CO2 + NADH + H+ (R00209, EC 1.2.1.104). Catalysed by dihydrolipoyl dehydrogenase: Athe_0703; pyruvate dehydrogenase E2 component (dihydrolipoyllysine-residue acetyltransferase): Athe_0702.
  Pyruvate => Acetyl-CoA. 2 Reduced ferredoxin + Acetyl-CoA + CO2 + 2 H+ <=> 2 Oxidized ferredoxin + Pyruvate + CoA (R01196, EC 1.2.7.1, 1.2.7.11). Catalysed by pyruvate ferredoxin oxidoreductase alpha subunit: Athe_0876, Athe_1708; pyruvate ferredoxin oxidoreductase beta subunit: Athe_0877; pyruvate ferredoxin oxidoreductase delta subunit: Athe_0875; pyruvate ferredoxin oxidoreductase gamma subunit: Athe_0874, Athe_1709; 2-oxoglutarate/2-oxoacid ferredoxin oxidoreductase subunit alpha: Athe_1096; 2-oxoglutarate/2-oxoacid ferredoxin oxidoreductase subunit beta: Athe_1097.
  3-Methyl-2-oxobutanoic acid => 2-Methylpropanoyl-CoA. 3-Methyl-2-oxobutanoic acid + CoA + NAD+ <=> 2-Methylpropanoyl-CoA + CO2 + NADH + H+ (R01210, EC 1.2.1.25). Catalysed by dihydrolipoyl dehydrogenase: Athe_0703; 2-oxoisovalerate dehydrogenase E1 component: Athe_0704.
  2-Oxobutanoate => Propanoyl-CoA. 2 Oxidized ferredoxin + 2-Oxobutanoate + CoA <=> 2 Reduced ferredoxin + Propanoyl-CoA + CO2 + 2 H+ (R01199, EC 1.2.7.1). Catalysed by pyruvate ferredoxin oxidoreductase alpha subunit: Athe_0876, Athe_1708; pyruvate ferredoxin oxidoreductase beta subunit: Athe_0877; pyruvate ferredoxin oxidoreductase delta subunit: Athe_0875; pyruvate ferredoxin oxidoreductase gamma subunit: Athe_0874, Athe_1709.
  2-Oxobutanoate <=> (S)-2-Aminobutanoate. (S)-2-Aminobutanoate + 2-Oxoglutarate <=> 2-Oxobutanoate + L-Glutamate (R10991, EC 2.6.1.42). Catalysed by branched-chain amino acid aminotransferase: Athe_0664.
  (S)-3-Methyl-2-oxopentanoic acid => (S)-2-Methylbutanoyl-CoA. (S)-3-Methyl-2-oxopentanoic acid + CoA + NAD+ <=> (S)-2-Methylbutanoyl-CoA + CO2 + NADH + H+ (R03171, EC 1.2.1.25). Catalysed by dihydrolipoyl dehydrogenase: Athe_0703; 2-oxoisovalerate dehydrogenase E1 component: Athe_0704.
  Oxaloacetate <=> L-Aspartate. L-Aspartate + 2-Oxoglutarate <=> Oxaloacetate + L-Glutamate (R00355, EC 2.6.1.1). Catalysed by aspartate aminotransferase: Athe_1128.
  alpha-Isopropylmalate => (2R,3S)-3-Isopropylmalate. (2R,3S)-3-Isopropylmalate <=> alpha-Isopropylmalate (R10170, EC 4.2.1.33). Catalysed by 3-isopropylmalate/(R)-2-methylmalate dehydratase large subunit: Athe_2101; 3-isopropylmalate/(R)-2-methylmalate dehydratase small subunit: Athe_2100.
  (2R,3S)-3-Isopropylmalate => 4-Methyl-2-oxopentanoate. (2R,3S)-3-Isopropylmalate + NAD+ <=> 4-Methyl-2-oxopentanoate + CO2 + NADH + H+ (R10052, EC 1.1.1.85). Catalysed by 3-isopropylmalate dehydrogenase: Athe_2099.
  4-Methyl-2-oxopentanoate <=> L-Leucine. L-Leucine + 2-Oxoglutarate <=> 4-Methyl-2-oxopentanoate + L-Glutamate (R01090, EC 2.6.1.42). Catalysed by branched-chain amino acid aminotransferase: Athe_0664.
  4-Methyl-2-oxopentanoate => 3-Methylbutanoyl-CoA. 4-Methyl-2-oxopentanoate + CoA + NAD+ <=> 3-Methylbutanoyl-CoA + CO2 + NADH + H+ (R01651, EC 1.2.1.25). Catalysed by dihydrolipoyl dehydrogenase: Athe_0703; 2-oxoisovalerate dehydrogenase E1 component: Athe_0704.
  2-(2'-Methylthio)ethylmalic acid <=> 3-(2'-Methylthio)ethylmalic acid (R08620, EC 4.2.1.170). Catalysed by 3-isopropylmalate/(R)-2-methylmalate dehydratase large subunit: Athe_2101.
  Links 2-Oxo-5-methylthiopentanoic acid and Homomethionine. 2-Oxo-5-methylthiopentanoic acid + L-Amino acid <=> Homomethionine + 2-Oxo acid (R08622, EC 2.6.1.-). Catalysed by branched-chain amino acid aminotransferase: Athe_0664.
  2-(3'-Methylthio)propylmalic acid <=> 3-(3'-Methylthio)propylmalic acid (R08624, EC 4.2.1.170). Catalysed by 3-isopropylmalate/(R)-2-methylmalate dehydratase large subunit: Athe_2101.
  Links 2-Oxo-6-methylthiohexanoic acid and Dihomomethionine. 2-Oxo-6-methylthiohexanoic acid + L-Amino acid <=> Dihomomethionine + 2-Oxo acid (R08626, EC 2.6.1.-). Catalysed by branched-chain amino acid aminotransferase: Athe_0664.
  2-(4'-Methylthio)butylmalic acid <=> 3-(4'-Methylthio)butylmalic acid (R08628, EC 4.2.1.170). Catalysed by 3-isopropylmalate/(R)-2-methylmalate dehydratase large subunit: Athe_2101.
  2-(5'-Methylthio)pentylmalic acid <=> 3-(5'-Methylthio)pentylmalic acid (R08634, EC 4.2.1.170). Catalysed by 3-isopropylmalate/(R)-2-methylmalate dehydratase large subunit: Athe_2101.
  2-(6'-Methylthio)hexylmalic acid <=> 3-(6'-Methylthio)hexylmalic acid (R08641, EC 4.2.1.170). Catalysed by 3-isopropylmalate/(R)-2-methylmalate dehydratase large subunit: Athe_2101.
  2-(7'-Methylthio)heptylmalic acid <=> 3-(7'-Methylthio)heptylmalic acid (R08645, EC 4.2.1.170). Catalysed by 3-isopropylmalate/(R)-2-methylmalate dehydratase large subunit: Athe_2101.

Modules complete in this genome:
  Valine/isoleucine biosynthesis, pyruvate => valine / 2-oxobutanoate => isoleucine (M00019)
  Citrate cycle, first carbon oxidation, oxaloacetate => 2-oxoglutarate (M00010)
  Leucine biosynthesis, 2-oxoisovalerate => 2-oxoisocaproate (M00432)
  Pyruvate oxidation, pyruvate => acetyl-CoA (M00307)

Related pathways:
  Citrate cycle (TCA cycle); Arginine biosynthesis; Alanine, aspartate and glutamate metabolism; Glycine, serine and threonine metabolism; Cysteine and methionine metabolism; Valine, leucine and isoleucine biosynthesis; Lysine biosynthesis; Pyruvate metabolism; Propanoate metabolism; Methane metabolism
